bin_007 (David-Lee86/min-com-choc): L-arginine biosynthesis III (via N-acetyl-L-citrulline)
Organism: an organism or community that the file does not name
9 reactions and 11 genes.

- 2 ATP + L-glutamine + hydrogencarbonate + H2O => L-glutamate + carbamoyl phosphate + 2 ADP + phosphate + 2 H+ in the cytosol. Carbon-dioxide:L-glutamine amido-ligase (ADP-forming,, encoded by (bin_007_contig28_279034_281811_+) or (bin_007_contig28_277439_278566_+).
- N-acetyl-L-ornithine + carbamoyl phosphate => H+ + N-acetyl-L-citrulline + phosphate in the cytosol. carbamoyl-phosphate:N2-acetyl-L-ornithine carbamoyltransferase, encoded by bin_007_contig14_406964_407770_+.
- N-acetyl-L-citrulline + H2O => L-citrulline + acetate in the cytosol. N-acetyl-L-citrulline amidohydrolase, encoded by bin_007_contig14_410714_411637_+.
- L-aspartate + L-citrulline + ATP => H+ + L-arginino-succinate + diphosphate + AMP in the cytosol. L-Citrulline:L-aspartate ligase (AMP-forming), encoded by bin_007_contig14_408905_410101_+.
- L-arginino-succinate => L-arginine + fumarate in the cytosol. N-(L-Argininosuccinate) arginie-lyase, encoded by (bin_007_contig14_416507_416959_+) or (bin_007_contig14_415693_416625_+).
- L-glutamate + acetyl-CoA => H+ + N-acetyl-L-glutamate + CoA in the cytosol. Acetyl-CoA:L-glutamate N-acetyltransferase, encoded by bin_007_contig14_411691_412956_+.
- N-acetyl-L-glutamate + ATP => N-acetylglutamyl-phosphate + ADP in the cytosol. ATP:N-acetyl-L-glutamate 5-phosphotransferase, encoded by bin_007_contig14_411691_412956_+.
- H+ + N-acetylglutamyl-phosphate + NADPH => N-acetyl-L-glutamate 5-semialdehyde + NADP+ + phosphate in the cytosol. N-Acetyl-L-glutamate-5-semialdehyde:NADP+ 5-oxidoreductase, encoded by (bin_007_contig14_414036_414524_+) or (bin_007_contig14_413650_414000_+).
- N-acetyl-L-ornithine + 2-oxoglutarate <=> L-glutamate + N-acetyl-L-glutamate 5-semialdehyde in the cytosol. N2-Acetyl-L-ornithine:2-oxoglutarate aminotransferase, encoded by bin_007_contig6_4573_5820_-.